84030.0 (lanl/friendlyNets): Pantothenate and CoA biosynthesis
Organism: Lacrimispora saccharolytica
12 reactions and 9 genes.
The model file names no subsystems; reactions are grouped by the subsystem or pathway that their identifiers have in BiGG, VMH, KEGG or MetaCyc, so a group may be only a fragment of its pathway.

1. ATP:pantothenate 4'-phosphotransferase (rxn12510_c0), EC 2.7.1.33
   ATP + PAN -> ADP + H+ + 4-phosphopantothenate  (cytosol)
   Genes: QRV22197.1 or QRV20875.1

2. (R)-4'-Phosphopantothenate:L-cysteine ligase (rxn09177_c0), EC 6.3.2.5
   CTP + L-Cysteine + 4-phosphopantothenate -> (R)-4'-Phosphopantothenoyl-L-cysteine + PPi + CMP + 2 H+  (cytosol)
   Genes: QRV20876.1

3. N-[(R)-4'-Phosphopantothenoyl]-L-cysteine carboxy-lyase (rxn02341_c0), EC 4.1.1.36
   H+ + (R)-4'-Phosphopantothenoyl-L-cysteine -> CO2 + Phosphopantetheine  (cytosol)
   Genes: QRV20876.1

4. ATP:pantetheine-4'-phosphate adenylyltransferase (rxn02175_c0), EC 2.7.7.3
   Phosphopantetheine + ATP -> PPi + Dephospho-CoA  (cytosol)
   Genes: QRV21205.1

5. ATP:dephospho-CoA 3'-phosphotransferase (rxn00100_c0), EC 2.7.1.24
   Dephospho-CoA + ATP -> ADP + CoA + H+  (cytosol)
   Genes: QRV21276.1

6. (R)-4'-Phosphopantothenate:L-cysteine ligase (rxn12512_c0), EC 6.3.2.5, 6.3.2.51
   ATP + L-Cysteine + 4-phosphopantothenate -> PPi + AMP + 2 H+ + (R)-4'-Phosphopantothenoyl-L-cysteine  (cytosol)
   Genes: QRV20876.1

7. ATP:pantothenate 4'-phosphotransferase (rxn03047_c0), EC 2.7.1.33
   N-Pantothenoylcysteine + ATP -> ADP + H+ + (R)-4'-Phosphopantothenoyl-L-cysteine  (cytosol)
   Genes: QRV20875.1

8. (R)-Pantoate:NADP+ 2-oxidoreductase (rxn01790_c0), EC 1.1.1.169
   Pantoate + NADP <-> 2-Dehydropantoate + NADPH + H+  (cytosol)
   Genes: QRV20258.1

9. ATP:pantothenate 4'-phosphotransferase (rxn02128_c0), EC 2.7.1.33, 2.7.1.34
   Pantetheine + ATP -> ADP + H+ + Phosphopantetheine  (cytosol)
   Genes: QRV22197.1 or QRV20875.1

10. 2,3-Dihydroxy-3-methylbutanoate:NADP+ oxidoreductase (isomerizing) (rxn02186_c0), EC 1.1.1.86
   ALCTT + NADPH + H+ <-> NADP + 2,3-Dihydroxy-isovalerate  (cytosol)
   Genes: QRV20998.1

11. 2,3-Dihydroxy-3-methylbutanoate hydro-lyase (rxn00898_c0), EC 4.2.1.9
   2,3-Dihydroxy-isovalerate -> 3-Methyl-2-oxobutanoate + H2O  (cytosol)
   Genes: QRV19716.1 or QRV20018.1

12. CoA:apo-[acyl-carrier-protein] pantetheinephosphotransferase (rxn06023_c0), EC 2.7.8.-, 2.7.8.7
   CoA + apo-ACP -> Adenosine 3-5-bisphosphate + ACP  (cytosol)